One subsystem of SRR22360839_bin.14 (ParkinsonLab/Chicken_microbiome), a genome-scale metabolic model of an organism or community that the file does not name: 17 reactions and 2 genes.

reaction | equation | compartment | EC | gene rule | PMID
Ethanol:NAD+ oxidoreductase | NAD + Ethanol <-> H+ + NADH + Acetaldehyde | cytosol | 1.1.1.1 | k141_13032_2514_1303 | -
Glycerol:NAD+ oxidoreductase | NAD + Glycerol <-> H+ + NADH + D-Glyceraldehyde | cytosol | 1.1.1.21, 1.1.1.139 | k141_12284_5467_4892 or k141_13032_2514_1303 | -
Retinol:NAD+ oxidoreductase | NAD + Retinol <-> H+ + NADH + Retinal | cytosol | 1.1.1.1 | k141_13032_2514_1303 | -
Propane-1,3-diol:NAD+ 1-oxidoreductase | H+ + NADH + Propanal <-> NAD + Optal | cytosol | 1.1.1.1 | k141_13032_2514_1303 | -
Phenylethylalcohol:NAD+ oxidoreductase | NAD + 2-phenylethanol <-> H+ + NADH + alpha-Tolualdehyde | cytosol | 1.1.1.1 | k141_13032_2514_1303 | -
4-Hydroxyphenylethanol:NAD+ oxidoreductase | NAD + Tyrosol <-> H+ + NADH + 4-Hydroxyphenylacetaldehyde | cytosol | 1.1.1.1 | k141_13032_2514_1303 | -
rxn03282 | NAD + 5beta-Cholestane-3alpha,7alpha,26-triol <-> H+ + NADH + 3alpha,7alpha-Dihydroxy-5beta-cholestan-26-al | cytosol | 1.1.1.1 | k141_13032_2514_1303 | -
3,4-Dihydroxyphenylethyleneglycol:NAD+ oxidoreductase | NAD + 3,4-Dihydroxyphenylethyleneglycol <-> H+ + NADH + 3,4-Dihydroxymandelaldehyde | cytosol | 1.1.1.1 | k141_13032_2514_1303 | -
3-Methylbutanol:NAD(P) oxidoreductase | NAD + Isoamyl alcohol <-> H+ + NADH + 3-Methylbutanal | cytosol | 1.1.1.1 | k141_13032_2514_1303 | -
1-hydroxymethylnaphthalene:NAD+ oxidoreductase | NAD + 1-Naphthalenemethanol <-> H+ + NADH + 1-Naphthaldehyde | cytosol | 1.1.1.1 | k141_13032_2514_1303 | -
(2-naphthyl)methanol:NAD+ oxidoreductase | NAD + (2-Naphthyl)methanol <-> H+ + NADH + 2-Naphthaldehyde | cytosol | 1.1.1.1 | k141_13032_2514_1303 | -
Trichloroethanol:NAD+ oxidoreductase | H+ + NADH + Chloral hydrate -> H2O + NAD + Trichloroethanol | cytosol | 1.1.1.1 | k141_13032_2514_1303 | -
alcophosphamide:NAD+ oxidoreductase | H+ + NADH + Aldophosphamide <-> NAD + Alcophosphamide | cytosol | 1.1.1.1 | k141_13032_2514_1303 | -
2-phenyl-1,3-propanediol monocarbamate:NAD+ oxidoreductase | NAD + 2-Phenyl-1,3-propanediol monocarbamate <-> H+ + NADH + 3-Carbamoyl-2-phenylpropionaldehyde | cytosol | 1.1.1.1 | k141_13032_2514_1303 | -
4-hydroxy-5-phenyltetrahydro-1,3-oxazin-2-one:NAD+ oxidoreductase | NAD + 4-Hydroxy-5-phenyltetrahydro-1,3-oxazin-2-one <-> H+ + NADH + 5-Phenyl-1,3-oxazinane-2,4-dione | cytosol | 1.1.1.1 | k141_13032_2514_1303 | -
trans-3-Chloro-2-propene-1-ol:NAD+ oxidoreductase | NAD + trans-3-Chloro-2-propene-1-ol <-> H+ + NADH + 3-Chloroallyl aldehyde | cytosol | 1.1.1.1 | k141_13032_2514_1303 | -
cis-3-Chloro-2-propene-1-ol:NAD+ oxidoreductase | NAD + cis-3-Chloro-2-propene-1-ol <-> H+ + NADH + cis-3-Chloroallyl aldehyde | cytosol | 1.1.1.1 | k141_13032_2514_1303 | -

Genes: k141_13032_2514_1303, k141_12284_5467_4892

Subsystem: 3-methylbutanol biosynthesis (engineered)